Organism: Saccharomyces cerevisiae S288C
Source: YMDB

Proteins
Probable 1-acyl-sn-glycerol-3-phosphate acyltransferase (SLC1, YDL052C, P33333); Glycerol-3-phosphate O-acyltransferase 1 (GPT1, YBL011W, P32784); Glycerol-3-phosphate O-acyltransferase 2 (GPT2, YKR067W, P36148); Lysophospholipid acyltransferase (ALE1, YOR175C, Q08548); CDP-diacylglycerol--glycerol-3-phosphate 3-phosphatidyltransferase (PGS1, YCL004W, P25578); Phosphatidate cytidylyltransferase (CDS1, YBR029C, P38221); Cardiolipin synthase (CRD1, YDL142C, Q07560); Lipase 5 (TGL5, YOR081C, Q12043); Lipase 4 (TGL4, YKR089C, P36165); Phosphatidylglycerophosphatase GEP4, mitochondrial (GEP4, YHR100C, P38812); Taz1p (N1NWI7); Cld1p (N1P9W4); Mitochondrial distribution and morphology protein 35 (MDM35, YKL053C-A, O60200); Mitochondrial distribution and morphology protein 10 (MDM10, YAL010C, P18409); Maintenance of mitochondrial morphology protein 1 (MMM1, YLL006W, P41800); Mitochondrial distribution and morphology protein 34 (MDM34, YGL219C, P53083); Phosphatidate cytidylyltransferase, mitochondrial (TAM41, YGR046W, P53230); Protein UPS1, mitochondrial (UPS1, YLR193C, Q05776); Lysophosphatidic acid:oleoyl-CoA acyltransferase 1 (LOA1, YPR139C, Q06508); Mitochondrial distribution and morphology protein 12 (MDM12, YOL009C, Q92328)

Metabolites
Coenzyme A; Glycerol 3-phosphate; Pyrophosphate; LPA(16:0/0:0); Cytidine triphosphate; Palmityl-CoA; Dihydroxyacetone phosphate; Cytidine monophosphate; NADPH; NADP; hexadec-2-enoyl-CoA; palmitoyl-CoA; hydron; water; phosphate; PA(16:0/16:1(9Z)); CL(12:0/14:1(9Z)/16:0/24:1(9Z)); 1-MLCL(0:0/12:0/14:1(9Z)/16:0); 2-MLCL(12:0/14:1(9Z)/16:0/0:0); CDP-DG(12:0/14:1(9Z)); CDP-DG(16:0/24:1(9Z)); PA(12:0/14:1(9Z)); PGP(16:0/16:0); PG(16:0/16:0); Glycerone phosphate

Reactions of these enzymes among the pathway's metabolites
1. PA(12:0/14:1(9Z)) + Hydrogen Ion + Cytidine triphosphate => Pyrophosphate + CDP-DG(12:0/14:1(9Z)); enzyme: Phosphatidate cytidylyltransferase (CDS1), Phosphatidate cytidylyltransferase, mitochondrial (TAM41)
2. CDP-DG(12:0/14:1(9Z)) + Glycerol 3-phosphate => PGP(16:0/16:0) + Hydrogen Ion + Cytidine monophosphate; enzyme: CDP-diacylglycerol--glycerol-3-phosphate 3-phosphatidyltransferase (PGS1)
3. PGP(16:0/16:0) + water => phosphate + PG(16:0/16:0); enzyme: Phosphatidylglycerophosphatase GEP4, mitochondrial (GEP4)
4. PG(16:0/16:0) + CDP-DG(16:0/24:1(9Z)) => Cytidine monophosphate + Hydrogen Ion + CL(12:0/14:1(9Z)/16:0/24:1(9Z)); enzyme: Cardiolipin synthase (CRD1)
5. CL(12:0/14:1(9Z)/16:0/24:1(9Z)) => 1-MLCL(0:0/12:0/14:1(9Z)/16:0); enzyme: Cld1p (N1P9W4)
6. 2-MLCL(12:0/14:1(9Z)/16:0/0:0) => CL(12:0/14:1(9Z)/16:0/24:1(9Z)); enzyme: Taz1p (N1NWI7)

Pathway: Cardiolipin Biosynthesis CL(12:0/14:1(9Z)/16:0/24:1(9Z)) (PW006650)